L-asparagine biosynthesis III (tRNA-dependent) in an organism or community that the file does not name
Subsystem of filtered-Reactions.tbl (DriesClose/Validation-PaRMMoSaHN), a genome-scale metabolic model of an organism or community that the file does not name. It holds 4 reactions and 2 genes.

reaction | equation | compartment | EC | gene rule | PMID
rxn00189_c0: L-Glutamine amidohydrolase | H2O + L-Glutamine -> NH3 + L-Glutamate | cytosol | 3.5.1.38, 3.5.1.2 | BPNJPA_12950 | -
rxn01153_c0: D-Glutamine amidohydrolase | H2O + D-Glutamine -> NH3 + D-Glutamate | cytosol | 3.5.1.38, 3.5.1.2 | BPNJPA_12950 | -
rxn06433_c0: L-Aspartate:tRNAAsn ligase (AMP-forming) | ATP + L-Aspartate + tRNA(Asn) -> H+ + AMP + PPi + Asp-tRNA(Asn) | cytosol | 6.1.1.23 | BPNJPA_04710 | -
rxn06936_c0: L-Aspartate:tRNA(Asp) ligase (AMP-forming) | ATP + L-Aspartate + tRNA(Asp) <-> H+ + AMP + PPi + L-Aspartyl-tRNA(Asp) | cytosol | 6.1.1.23 | BPNJPA_04710 | -